One subsystem of AGORA2 Staphylococcus aureus subsp aureus 21264, a genome-scale metabolic model of Staphylococcus aureus subsp aureus 21264, version 2.01: 3 reactions and 4 genes.

- NAD+ + Prephenate => 3-(4-hydroxyphenyl)pyruvate + CO2 + NADH in the cytosol. prephenate dehydrogenase (EC 1.3.1.12), encoded by 904746.3.2208_15.peg. MetaNetX MNXR4402.
- 2-Oxoglutarate + L-tyrosine <=> 3-(4-hydroxyphenyl)pyruvate + L-glutamate in the cytosol. Tyrosine Transaminase (EC 2.6.1.1, 2.6.1.5, 2.6.1.57, 2.6.1.9), encoded by 904746.3.1254_21.peg or 904746.3.1498_17.peg. KEGG R00734; MetaNetX MNXR105000.
- NADP+ + Prephenate => 3-(4-hydroxyphenyl)pyruvate + CO2 + NADPH in the cytosol. PrephenateNADP+ oxidoreductase(decarboxylating) (EC 1.3.1.13), encoded by SA21264_RS15290. MetaNetX MNXR4403.

Subsystem: Tyrosine metabolism